pelargonidin_model (AndrasHartmann/OptPipe): Glycine and Serine Metabolism
Organism: an organism or community that the file does not name
5 reactions and 5 genes.

reaction | equation | compartment | EC | gene rule | PMID
serA | NAD+ + 3-Phospho-D-glycerate => H+ + NADH + 3-Phosphohydroxypyruvate | cytoplasm | - | serA | -
serC | L-Glutamate + 3-Phosphohydroxypyruvate => 2-Oxoglutarate + O-Phospho-L-serine | cytoplasm | - | serC | -
serB | H2O + O-Phospho-L-serine => 3 H+ + Phosphate + L-Serine | cytoplasm | - | serB | -
sdaA | L-Serine <=> Pyruvate + Ammonia | cytoplasm | - | sdaA | - Closed in the default model.
glyA | L-Serine + 5,6,7,8-Tetrahydrofolate <=> H2O + Glycine + 5,10-Methylenetetrahydrofolate | cytoplasm | - | glyA | -